One subsystem of Gut microbiome atlas model msp_0194, a genome-scale metabolic model of [Clostridium] sp. 42 12 & CAG:75 (metagenomic species pangenome msp_0194): 12 reactions.
The model file names no subsystems; reactions are grouped by the subsystem or pathway that their identifiers have in BiGG, VMH, KEGG or MetaCyc, so a group may be only a fragment of its pathway.

1. ATP:glycerone phosphotransferase, EC 2.7.1.29
   ATP + Glycerone -> ADP + Glycerone-phosphate  (cytosol)

2. Glycerol:NAD+ oxidoreductase, EC 1.1.1.1, 1.1.1.2, 1.1.1.21, 1.1.1.72
   NADH + H+ + D-Glyceraldehyde -> NAD + Glycerol  (cytosol)

3. Glycerol:NADP+ oxidoreductase, EC 1.1.1.1, 1.1.1.2, 1.1.1.21, 1.1.1.72
   NADPH + H+ + D-Glyceraldehyde -> NADP + Glycerol  (cytosol)

4. propane-1,3-diol:NAD+ 1-oxidoreductase, EC 1.1.1.202
   NADH + H+ + 3-Hydroxypropanal -> NAD + 1,3-Propanediol  (cytosol)

5. acyl-CoA:sn-glycerol-3-phosphate 1-O-acyltransferase, EC 2.3.1.15
   Glycerol-3-phosphate + Acyl-CoA -> CoA + 1-Acyl-sn-glycerol 3-phosphate  (cytosol)

6. 1-acylglycerol-3-phosphate O-acyltransferase, EC 2.3.1.51
   1-Acyl-sn-glycerol 3-phosphate + Acyl-CoA -> CoA + 1,2-diacyl-sn-glycerol 3-phosphate  (cytosol)

7. Phosphatidylglycerol:membrane-derived-oligosaccharide-D-glucose, EC 2.7.8.20
   Phosphatidylglycerol + Diglucosyl-diacylglycerol <-> 1,2-Diacyl-sn-glycerol + Glycerophosphoglycoglycerolipid  (cytosol)

8. ATP:1,2-diacylglycerol 3-phosphotransferase, EC 2.7.1.107
   ATP + 1,2-Diacyl-sn-glycerol -> ADP + 1,2-diacyl-sn-glycerol 3-phosphate  (cytosol)

9. 1,2-Diacyl-sn-glycerol acylhydrolase, EC 3.1.1.3, 3.1.1.79
   H2O + 1,2-Diacyl-sn-glycerol -> Carboxylic acid + H+ + Glyceride  (cytosol)

10. Glycerol-ester acylhydrolase, EC 3.1.1.23, 3.1.1.79
   H2O + Glyceride -> Carboxylic acid + H+ + Glycerol  (cytosol)

11. UDP-sulfoquinovose:diacylglycerol alpha-D-sulfoquinovosyltransferase, EC 2.4.1.-
   UDP-6-sulfoquinovose + 1,2-Diacyl-sn-glycerol <-> UDP + SQDG  (cytosol)

12. Digalactosyl-diacylglycerol galactohydrolase, EC 3.2.1.22
   H2O + DGDG -> Galactose + MGDG  (cytosol)

Subsystem: Glycerolipid metabolism